Primary bile acid biosynthesis in Lactiplantibacillus plantarum
Subsystem of Lactobacillus plantarum strain P22 (Tjmoutinho/Lactobacillus), a genome-scale metabolic model of Lactiplantibacillus plantarum. It holds 6 reactions and 5 genes.
The model file names no subsystems; reactions are grouped by the subsystem or pathway that their identifiers have in BiGG, VMH, KEGG or MetaCyc, so a group may be only a fragment of its pathway.

reaction | equation | compartment | EC | gene rule | PMID
chenodeoxycholoyltaurine amidohydrolase | H2O + Taurochenodeoxycholate <-> Taurine + Chenodiol | cytosol | 3.5.1.24, 3.5.1.74 | 1590_._325_._peg_._853 | -
Taurocholate amidohydrolase | H2O + Taurocholate <-> Taurine + Cholate | cytosol | 3.5.1.24 | 1590_._325_._peg_._853 | -
Glycocholate amidohydrolase | H2O + Glycocholate <-> Glycine + Cholate | cytosol | 3.5.1.24 | 1590_._325_._peg_._853 | -
Glycochenodeoxycholate amidohydrolase | H2O + Glycochenodeoxycholate <-> Glycine + Chenodiol | cytosol | 3.5.1.24 | 1590_._325_._peg_._853 | -
3alpha,7alpha,12alpha-trihydroxy-5beta-cholanoyl-CoA:propanoyl-CoA C-acyltransferase | Propionyl-CoA + Choloyl-CoA <-> CoA + 3alpha,7alpha,12alpha-Trihydroxy-5beta-24-oxocholestanoyl-CoA | cytosol | 2.3.1.176 | 1590_._325_._peg_._1004 or 1590_._325_._peg_._1465 or 1590_._325_._peg_._1806 or 1590_._325_._peg_._810 | -
Propanoyl-CoA:acetyl-CoA C-acyltransferase | Propionyl-CoA + Chenodeoxycholoyl-CoA <-> CoA + 3alpha,7alpha-Dihydroxy-5beta-24-oxocholestanoyl-CoA | cytosol | 2.3.1.176 | 1590_._325_._peg_._1004 or 1590_._325_._peg_._1465 or 1590_._325_._peg_._1806 or 1590_._325_._peg_._810 | -

Genes: 1590_._325_._peg_._853, 1590_._325_._peg_._1004, 1590_._325_._peg_._1465, 1590_._325_._peg_._1806, 1590_._325_._peg_._810